ecModel_batch (SysBioChalmers/workshops): Longevity regulating pathway - multiple species
Organism: Saccharomyces cerevisiae S288C
10 reactions and 9 genes.

- ATP + 8.1699e-06 prot_P08678 -> 3',5'-cyclic AMP + diphosphate in the cytoplasm. adenylate cyclase (No1), encoded by CYR1 [YJL005W].
- 2 hydrogen peroxide + 3.268e-10 prot_P06115 -> 2 H2O + oxygen in the cytoplasm. catalase (No1), encoded by CTT1 [YGR088W].
- 2 hydrogen peroxide [peroxisome] + 3.268e-10 prot_P15202 [cytoplasm] -> 2 H2O [peroxisome] + oxygen [peroxisome]. catalase (No1), encoded by CTA1 [YDR256C].
- H2O + NAD -> pmet_r_0767 in the nucleus. NAD nucleosidase nuclear (arm), encoded by SIR2 [YDL042C] or HST4 [YDR191W] or HST1 [YOL068C] or HST3 [YOR025W] or HST2 [YPL015C].
- pmet_r_0767 [nucleus] + 1.7253e-06 prot_P06700 [cytoplasm] -> ADP-ribose [nucleus] + H+ [nucleus] + nicotinamide [nucleus]. NAD nucleosidase nuclear (No1), encoded by SIR2 [YDL042C].
- pmet_r_0767 [nucleus] + 1.7253e-06 prot_P53688 [cytoplasm] -> ADP-ribose [nucleus] + H+ [nucleus] + nicotinamide [nucleus]. NAD nucleosidase nuclear (No2), encoded by HST4 [YDR191W].
- pmet_r_0767 [nucleus] + 1.7253e-06 prot_P53685 [cytoplasm] -> ADP-ribose [nucleus] + H+ [nucleus] + nicotinamide [nucleus]. NAD nucleosidase nuclear (No3), encoded by HST1 [YOL068C].
- pmet_r_0767 [nucleus] + 1.7253e-06 prot_P53687 [cytoplasm] -> ADP-ribose [nucleus] + H+ [nucleus] + nicotinamide [nucleus]. NAD nucleosidase nuclear (No4), encoded by HST3 [YOR025W].
- pmet_r_0767 [nucleus] + 1.7253e-06 prot_P53686 [cytoplasm] -> ADP-ribose [nucleus] + H+ [nucleus] + nicotinamide [nucleus]. NAD nucleosidase nuclear (No5), encoded by HST2 [YPL015C].
- H2O + nicotinamide + 7.3099e-05 prot_P53184 -> ammonium + nicotinate in the cytoplasm. nicotinamidase (No1), encoded by PNC1 [YGL037C].

Genes: CYR1, CTT1, CTA1, SIR2, HST4, HST1, HST3, HST2, PNC1